Automatically generated model for Zebrafish-Muscle-het - Zebrafish-Muscle-het (SimonLammmm/ad-pd-retinoid): Transport, Mitochondrial
Organism: an organism or community that the file does not name
87 reactions.
The model file names no subsystems; reactions are grouped by the subsystem or pathway that their identifiers have in BiGG, VMH, KEGG or MetaCyc, so a group may be only a fragment of its pathway.

1. Oxygen mitochondrial transport via diffusion
   O2 [cytoplasm] => O2 [mitochondrial matrix]

2. bicarbonate transport, free diffusion
   Bicarbonate [cytoplasm] <=> 3 Bicarbonate [mitochondrial matrix]

3. 4-aminobutanoate mitochondrial transport via diffusion
   4-Aminobutanoate [cytoplasm] <=> 4-Aminobutanoate [mitochondrial matrix]

4. Acetoacetate mitochondrial transport via H+ symport
   H+ [cytoplasm] + Acetoacetate [cytoplasm] <=> H+ [mitochondrial matrix] + Acetoacetate [mitochondrial matrix]

5. acetaldehyde mitochondrial diffusion
   Acetaldehyde [mitochondrial matrix] <=> Acetaldehyde [cytoplasm]

6. S-Adenosyl-L-methionine reversible transport, mitochondrial
   S-Adenosyl-L-methionine [cytoplasm] + S-Adenosyl-L-homocysteine [mitochondrial matrix] <=> S-Adenosyl-L-methionine [mitochondrial matrix] + S-Adenosyl-L-homocysteine [cytoplasm]

7. aspartate-glutamate mitochondrial shuttle
   L-Glutamate [cytoplasm] + L-Aspartate [mitochondrial matrix] + H+ [cytoplasm] <=> L-Glutamate [mitochondrial matrix] + L-Aspartate [cytoplasm] + H+ [mitochondrial matrix]

8. L-glutamate reversible transport via proton symport, mitochondrial
   L-Glutamate [cytoplasm] + H+ [cytoplasm] <=> L-Glutamate [mitochondrial matrix] + H+ [mitochondrial matrix]

9. ADP/ATP transporter, mitochondrial, EC 2.7.4.6
   ATP [mitochondrial matrix] + ADP [cytoplasm] => ATP [cytoplasm] + ADP [mitochondrial matrix]

10. Beta-alanine reversible mitochondrial transport (diffusion)
   Beta-Alanine [cytoplasm] <=> Beta-Alanine [mitochondrial matrix]

11. citrate transport, mitochondrial
   Phosphoenolpyruvate [mitochondrial matrix] + Citrate [cytoplasm] <=> Phosphoenolpyruvate [cytoplasm] + Citrate [mitochondrial matrix]

12. citrate transport, mitochondrial
   L-Malate [mitochondrial matrix] + Citrate [cytoplasm] <=> L-Malate [cytoplasm] + Citrate [mitochondrial matrix]

13. alpha-ketoglutarate/malate transporter
   2-Oxoglutarate [mitochondrial matrix] + L-Malate [cytoplasm] <=> 2-Oxoglutarate [cytoplasm] + L-Malate [mitochondrial matrix]

14. Malate:sulfite antiport, mitochondrial
   Sulfite [mitochondrial matrix] + L-Malate [cytoplasm] <=> Sulfite [cytoplasm] + L-Malate [mitochondrial matrix]

15. Malate:sulfate antiport, mitochondrial
   Sulfate [mitochondrial matrix] + L-Malate [cytoplasm] <=> Sulfate [cytoplasm] + L-Malate [mitochondrial matrix]

16. Malate:thiosulfate antiport, mitochondrial
   L-Malate [cytoplasm] + Thiosulfate [mitochondrial matrix] <=> L-Malate [mitochondrial matrix] + Thiosulfate [cytoplasm]

17. malate transport, mitochondrial
   Phosphate [mitochondrial matrix] + L-Malate [cytoplasm] <=> Phosphate [cytoplasm] + L-Malate [mitochondrial matrix]

18. Fumarate:thiosulfate antiport, mitochondrial
   Fumarate [cytoplasm] + Thiosulfate [mitochondrial matrix] <=> Fumarate [mitochondrial matrix] + Thiosulfate [cytoplasm]

19. Fumarate:sulfite antiport, mitochondrial
   Sulfite [mitochondrial matrix] + Fumarate [cytoplasm] <=> Sulfite [cytoplasm] + Fumarate [mitochondrial matrix]

20. Fumarate:sulfate antiport, mitochondrial
   Sulfate [mitochondrial matrix] + Fumarate [cytoplasm] <=> Sulfate [cytoplasm] + Fumarate [mitochondrial matrix]

21. fumarate transport, mitochondrial
   Phosphate [mitochondrial matrix] + Fumarate [cytoplasm] <=> Phosphate [cytoplasm] + Fumarate [mitochondrial matrix]

22. L-carnitine transport out of mitochondria via diffusion
   L-Carnitine [mitochondrial matrix] => L-Carnitine [cytoplasm]

23. cytidine facilated transport in mitochondria
   Cytidine [cytoplasm] <=> Cytidine [mitochondrial matrix]

24. deoxyguanosine transport in mitochondria
   Deoxyguanosine [cytoplasm] <=> Deoxyguanosine [mitochondrial matrix]

25. L-glutamine transport via electroneutral transporter
   L-Glutamine [cytoplasm] => L-Glutamine [mitochondrial matrix]

26. glycerol-3-phosphate shuttle
   Glycerol 3-phosphate [cytoplasm] => Glycerol 3-phosphate [mitochondrial matrix]

27. H2O transport, mitochondrial
   H2O [cytoplasm] <=> H2O [mitochondrial matrix]

28. Uncoupling protein
   H+ [cytoplasm] => H+ [mitochondrial matrix]

29. leucine mitochondrial transport
   L-Leucine [cytoplasm] <=> L-Leucine [mitochondrial matrix]

30. Lysine mitochondrial transport via ornithine carrier
   L-Lysine [cytoplasm] + H+ [mitochondrial matrix] <=> L-Lysine [mitochondrial matrix] + H+ [cytoplasm]

31. L-lactate transport, mitochondrial
   H+ [cytoplasm] + L-Lactate [cytoplasm] => H+ [mitochondrial matrix] + L-Lactate [mitochondrial matrix]

32. ornithine mitochondrial transport via proton antiport
   Ornithine [mitochondrial matrix] + H+ [cytoplasm] <=> Ornithine [cytoplasm] + H+ [mitochondrial matrix]

33. ornithine mitochondrial transport exchange with citruline
   Ornithine [mitochondrial matrix] + H+ [cytoplasm] + L-Citrulline [cytoplasm] <=> Ornithine [cytoplasm] + H+ [mitochondrial matrix] + L-Citrulline [mitochondrial matrix]

34. citrulline mitochondrial transport via proton antiport
   L-Citrulline [mitochondrial matrix] <=> L-Citrulline [cytoplasm]

35. phosphatidylcholine flippase
   H2O [cytoplasm] + ATP [cytoplasm] + Phosphatidylcholine [mitochondrial matrix] => ADP [cytoplasm] + Phosphate [cytoplasm] + H+ [cytoplasm] + Phosphatidylcholine [cytoplasm]

36. phosphate transporter, mitochondrial
   Phosphate [cytoplasm] + H+ [cytoplasm] => Phosphate [mitochondrial matrix] + H+ [mitochondrial matrix]

37. pyruvate mitochondrial transport via proton symport
   Pyruvate [cytoplasm] + H+ [cytoplasm] <=> Pyruvate [mitochondrial matrix] + H+ [mitochondrial matrix]

38. Sarcosine transport (mitochondrial)
   Sarcosine [cytoplasm] => Sarcosine [mitochondrial matrix]

39. thymd transport
   Thymidine [cytoplasm] <=> Thymidine [mitochondrial matrix]

40. Aminoacetone transport [mitochondria]
   ammonioacetone [mitochondrial matrix] => Aminoacetone [cytoplasm]

41. phosphatidylethanolamine scramblase
   Phosphatidylethanolamine [cytoplasm] <=> Phosphatidylethanolamine [mitochondrial matrix]

42. 3-methyl-2-oxobutanoate mitochondrial transport via proton symport
   H+ [cytoplasm] + 3-Methyl-2-oxobutanoate [cytoplasm] => H+ [mitochondrial matrix] + 3-Methyl-2-oxobutanoate [mitochondrial matrix]

43. Hmgcoa transport mitochondria
   Hydroxymethylglutaryl CoA C27H39N7O20P3S [cytoplasm] <=> Hydroxymethylglutaryl CoA C27H39N7O20P3S [mitochondrial matrix]

44. dADP transport via dCDP antiport
   DADP [cytoplasm] + DCDP [mitochondrial matrix] => DADP [mitochondrial matrix] + DCDP [cytoplasm]

45. dUDP transport via dADP antiport
   DADP [mitochondrial matrix] + DUDP [cytoplasm] => DADP [cytoplasm] + DUDP [mitochondrial matrix]

46. dADP transport via dGDP antiport
   DADP [cytoplasm] + DGDP [mitochondrial matrix] => DADP [mitochondrial matrix] + DGDP [cytoplasm]

47. dTDP transport via dADP antiport
   DADP [mitochondrial matrix] + DTDP [cytoplasm] => DADP [cytoplasm] + DTDP [mitochondrial matrix]

48. dADP transport via dUDP antiport
   DADP [cytoplasm] + DUDP [mitochondrial matrix] => DADP [mitochondrial matrix] + DUDP [cytoplasm]

49. dCDP transport via dADP antiport
   DADP [mitochondrial matrix] + DCDP [cytoplasm] => DADP [cytoplasm] + DCDP [mitochondrial matrix]

50. dADP transport via dTDP antiport
   DADP [cytoplasm] + DTDP [mitochondrial matrix] => DADP [mitochondrial matrix] + DTDP [cytoplasm]

51. dGDP transport via dADP antiport
   DADP [mitochondrial matrix] + DGDP [cytoplasm] => DADP [cytoplasm] + DGDP [mitochondrial matrix]

52. dUDP transport via dGDP antiport
   DGDP [mitochondrial matrix] + DUDP [cytoplasm] => DGDP [cytoplasm] + DUDP [mitochondrial matrix]

53. dGDP transport via dUDP antiport
   DGDP [cytoplasm] + DUDP [mitochondrial matrix] => DGDP [mitochondrial matrix] + DUDP [cytoplasm]

54. dTDP transport via dGTP antiport
   DGDP [mitochondrial matrix] + DTDP [cytoplasm] => DGDP [cytoplasm] + DTDP [mitochondrial matrix]

55. dGDP transport via dTDP antiport
   DGDP [cytoplasm] + DTDP [mitochondrial matrix] => DGDP [mitochondrial matrix] + DTDP [cytoplasm]

56. dCDP transport via dGDP antiport
   DGDP [mitochondrial matrix] + DCDP [cytoplasm] => DGDP [cytoplasm] + DCDP [mitochondrial matrix]

57. dUDP transport via dCDP antiport
   DCDP [mitochondrial matrix] + DUDP [cytoplasm] => DCDP [cytoplasm] + DUDP [mitochondrial matrix]

58. dCDP transport via dUDP antiport
   DCDP [cytoplasm] + DUDP [mitochondrial matrix] => DCDP [mitochondrial matrix] + DUDP [cytoplasm]

59. dTDP transport via dCDP antiport
   DTDP [cytoplasm] + DCDP [mitochondrial matrix] => DTDP [mitochondrial matrix] + DCDP [cytoplasm]

60. dCDP transport via dTDP antiport
   DTDP [mitochondrial matrix] + DCDP [cytoplasm] => DTDP [cytoplasm] + DCDP [mitochondrial matrix]

61. dGDP transport via dCDP antiport
   DGDP [cytoplasm] + DCDP [mitochondrial matrix] => DGDP [mitochondrial matrix] + DCDP [cytoplasm]

62. dUTP transport via dGDP antiport
   DGDP [mitochondrial matrix] + DUTP [cytoplasm] => DGDP [cytoplasm] + DUTP [mitochondrial matrix]

63. dTTP transport via dGDP antiport
   DGDP [mitochondrial matrix] + DTTP [cytoplasm] => DGDP [cytoplasm] + DTTP [mitochondrial matrix]

64. dCTP transport via dGDP antiport
   DGDP [mitochondrial matrix] + DCTP [cytoplasm] => DGDP [cytoplasm] + DCTP [mitochondrial matrix]

65. dGTP transport via dGDP antiport
   DGTP [cytoplasm] + DGDP [mitochondrial matrix] => DGTP [mitochondrial matrix] + DGDP [cytoplasm]

66. dATP transport via dGDP antiport
   DATP [cytoplasm] + DGDP [mitochondrial matrix] => DATP [mitochondrial matrix] + DGDP [cytoplasm]

67. dATP transport via dCDP antiport
   DATP [cytoplasm] + DCDP [mitochondrial matrix] => DATP [mitochondrial matrix] + DCDP [cytoplasm]

68. dUTP transport via dCDP antiport
   DUTP [cytoplasm] + DCDP [mitochondrial matrix] => DUTP [mitochondrial matrix] + DCDP [cytoplasm]

69. dTTP transport via dCDP antiport
   DTTP [cytoplasm] + DCDP [mitochondrial matrix] => DTTP [mitochondrial matrix] + DCDP [cytoplasm]

70. dCTP transport via dCDP antiport
   DCTP [cytoplasm] + DCDP [mitochondrial matrix] => DCTP [mitochondrial matrix] + DCDP [cytoplasm]

71. dGTP transport via dCDP antiport
   DGTP [cytoplasm] + DCDP [mitochondrial matrix] => DGTP [mitochondrial matrix] + DCDP [cytoplasm]

72. dTDP transport via dUDP antiport
   DTDP [cytoplasm] + DUDP [mitochondrial matrix] => DTDP [mitochondrial matrix] + DUDP [cytoplasm]

73. dUDP transport via dTDP antiport
   DTDP [mitochondrial matrix] + DUDP [cytoplasm] => DTDP [cytoplasm] + DUDP [mitochondrial matrix]

74. dUTP transport via dUDP antiport
   DUTP [cytoplasm] + DUDP [mitochondrial matrix] => DUTP [mitochondrial matrix] + DUDP [cytoplasm]

75. dTTP transport via dUDP antiport
   DTTP [cytoplasm] + DUDP [mitochondrial matrix] => DTTP [mitochondrial matrix] + DUDP [cytoplasm]

76. dATP transport via dUDP antiport
   DATP [cytoplasm] + DUDP [mitochondrial matrix] => DATP [mitochondrial matrix] + DUDP [cytoplasm]

77. dCTP transport via dUDP antiport
   DCTP [cytoplasm] + DUDP [mitochondrial matrix] => DCTP [mitochondrial matrix] + DUDP [cytoplasm]

78. dGTP transport via dUDP antiport
   DGTP [cytoplasm] + DUDP [mitochondrial matrix] => DGTP [mitochondrial matrix] + DUDP [cytoplasm]

79. dUTP transport via dTDP antiport
   DTDP [mitochondrial matrix] + DUTP [cytoplasm] => DTDP [cytoplasm] + DUTP [mitochondrial matrix]

80. dTTP transport via dTDP antiport
   DTDP [mitochondrial matrix] + DTTP [cytoplasm] => DTDP [cytoplasm] + DTTP [mitochondrial matrix]

81. dATP transport via dTDP antiport
   DATP [cytoplasm] + DTDP [mitochondrial matrix] => DATP [mitochondrial matrix] + DTDP [cytoplasm]

82. dGTP transport via dTDP antiport
   DGTP [cytoplasm] + DTDP [mitochondrial matrix] => DGTP [mitochondrial matrix] + DTDP [cytoplasm]

83. dUTP transport via dADP antiport
   DADP [mitochondrial matrix] + DUTP [cytoplasm] => DADP [cytoplasm] + DUTP [mitochondrial matrix]

84. dTTP transport via dADP antiport
   DADP [mitochondrial matrix] + DTTP [cytoplasm] => DADP [cytoplasm] + DTTP [mitochondrial matrix]

85. dCTP transport via dADP antiport
   DADP [mitochondrial matrix] + DCTP [cytoplasm] => DADP [cytoplasm] + DCTP [mitochondrial matrix]

86. dGTP transport via dADP antiport
   DADP [mitochondrial matrix] + DGTP [cytoplasm] => DADP [cytoplasm] + DGTP [mitochondrial matrix]

87. dATP transport via dADP antiport
   DATP [cytoplasm] + DADP [mitochondrial matrix] => DATP [mitochondrial matrix] + DADP [cytoplasm]